Path2Models BMID000000141395: Lysine degradation
Organism: Methylobacterium extorquens (strain PA1)
14 reactions and 19 genes.
The model assigns no subsystems; reactions are grouped by the KEGG pathway of their KEGG reaction, so a group may be only a fragment of its pathway. Arrows are two-way because the pipeline did not curate directions.

1. (S)-3-Hydroxybutanoyl-CoA hydro-lyase, EC 4.2.1.-, 4.2.1.116, 4.2.1.17, 4.2.1.55
   H2O + crotonoyl-CoA(4-) ⇌ (S)-3-hydroxybutanoyl-CoA(4-)  (intracellular)
   Genes: Mext_3241 or Mext_4237 or MetaCyc_GI32_3662_MONOMER or MetaCyc_GI32_4294_MONOMER or MetaCyc_GI32_4496_MONOMER or MetaCyc_GI32_4711_MONOMER

2. (S)-3-Hydroxybutanoyl-CoA:NAD+ oxidoreductase, EC 1.1.1.157, 1.1.1.211, 1.1.1.35
   H(+) + NADH(2-) + acetoacetyl-CoA(4-) ⇌ (S)-3-hydroxybutanoyl-CoA(4-) + NAD(+)  (intracellular)
   Genes: Mext_3241 or Mext_1544

3. 4-Trimethylammoniobutanal:NAD+ 1-oxidoreductase, EC 1.2.1.3, 1.2.1.47
   H2O + NAD(+) + 4-trimethylammoniobutanal ⇌ 2 H(+) + NADH(2-) + 4-(trimethylammonio)butanoate  (intracellular)
   Genes: Mext_3423

4. Butanoyl-CoA:(acceptor) 2,3-oxidoreductase, EC 1.3.1.44, 1.3.8.1, 1.3.99.2
   H(+) + NADH(2-) + crotonoyl-CoA(4-) ⇌ butanoyl-CoA + NAD(+)  (intracellular)
   Genes: Mext_4104 or Mext_4597 or MetaCyc_GI32_293_MONOMER

5. butanoyl-CoA:NADP+ 2,3-oxidoreductase, EC 1.3.1.86
   H(+) + crotonoyl-CoA(4-) + NADPH ⇌ butanoyl-CoA + NADP(+)  (intracellular)

6. L-erythro-3,5-diaminohexanoate:NAD+ oxidoreductase (deaminating), EC 1.4.1.11, 1.4.1.-
   H(+) + NADH(2-) + NH4(+) + (5S)-5-amino-3-oxohexanoic acid zwitterion ⇌ (3S,5S)-3,5-diammoniohexanoate + H2O + NAD(+)  (intracellular)

7. (3S)-3,6-Diaminohexanoate 5,6-aminomutase, EC 5.4.3.3
   (3S)-3,6-diammoniohexanoate ⇌ (3S,5S)-3,5-diammoniohexanoate  (intracellular)

8. N6-(L-1,3-Dicarboxypropyl)-L-lysine:NAD+ oxidoreductase, EC 1.5.1.9
   H2O + L-saccharopine + NAD(+) ⇌ H(+) + NADH(2-) + allysine zwitterion + L-glutamate  (intracellular)
   Genes: MetaCyc_GI32_4597_MONOMER

9. Acetyl-CoA:acetyl-CoA C-acetyltransferase, EC 2.3.1.16, 2.3.1.9
   CoA + acetoacetyl-CoA(4-) ⇌ 2 acetyl-CoA(4-)  (intracellular)
   Genes: Mext_3244 or Mext_3469

10. D-Lysine:2-oxocarboxylate aminotransferase, EC 2.6.1.21
   a 2-oxocarboxylate + D-lysinium(1+) ⇌ a D-amino acid + 6-amino-2-oxohexanoic acid zwitterion  (intracellular)
   Genes: Mext_0997

11. 2-Oxoadipate:lipoamde 2-oxidoreductase(decarboxylating and acceptor-succinylating), EC 1.2.4.2
   2 H(+) + 2-oxoadipate(2-) + Enzyme N6-(lipoyl)lysine ⇌ CO(2) + [Dihydrolipoyllysine-residue succinyltransferase] S-glutaryldihydrolipoyllysine  (intracellular)
   Genes: Mext_1646

12. Glutaryl-CoA:dihydrolipoamide S-succinyltransferase, EC 2.3.1.61
   dihydrolipoylprotein + glutaryl-CoA(5-) ⇌ CoA + [Dihydrolipoyllysine-residue succinyltransferase] S-glutaryldihydrolipoyllysine  (intracellular)
   Genes: Mext_1647

13. L-Lysine 2,3-aminomutase, EC 5.4.3.2
   L-lysinium(1+) ⇌ (3S)-3,6-diammoniohexanoate  (intracellular)
   Genes: Mext_3003 or MetaCyc_GI32_3053_MONOMER

14. L-3-Aminobutyryl-CoA ammonia-lyase, EC 4.3.1.14
   NH4(+) + crotonoyl-CoA(4-) ⇌ L-3-aminobutanoyl-CoA(3-)  (intracellular)